Pathway: ABC transporters - Marinobacter sp. NP-4(2019)
KEGG pathway manp02010
Organism: Marinobacter sp. NP-4(2019) (Prokaryotes > Bacteria > other Gammaproteobacteria > Marinobacter)
The steps and any description are KEGG's general ones. This genome's genes are matched to them by orthology.
Class: Environmental Information Processing > Membrane transport

Interactions and regulation (reference wiring, genes placed by orthology)
Key: -> activation, -| inhibition, => induced expression, =| repressed expression, --- binding, -+- dissociation, ..> indirect effect, -/- lost interaction, ... state change.
Orthophosphate is linked to the complex of EHN06_18665 [pstB] + pstA + pstC + EHN06_18680 [pstS] (relation type not given)
Nitrate/Nitrite/Cyanate is linked to the complex of EHN06_01170 [nrtC] + EHN06_01175 [nrtB] + EHN06_01180 [nrtA] (relation type not given)
L-Glutamine is linked to the complex of EHN06_16150 [glnQ] + EHN06_16145 [glnP] + EHN06_16140 [glnH] (relation type not given)
Orthophosphoric monoester is linked to the complex of phnC/EHN06_10430 [phnC] + phnE/EHN06_10435 [phnE] + phnD/EHN06_10425 [phnD] (relation type not given)
Alkanesulfonate is linked to the complex of EHN06_16495 [ssuB] + EHN06_16490 [ssuC] + EHN06_16485 [ssuA] (relation type not given)
Fe3+ is linked to the complex of EHN06_05550 [afuC] + EHN06_09060 [afuB] + EHN06_09065 [afuA] (relation type not given)
Molybdate is linked to the complex of modC + modB + modA (relation type not given)
Lipoprotein is linked to the complex of EHN06_11930 [lolD] + EHN06_11935 [lolC_E_F] (relation type not given)
Putrescine is linked to the complex of EHN06_19625 [potI] + potA + EHN06_19640 [potF] + EHN06_19630 [potH] (relation type not given)
L-Arginine/L-Ornithine is linked to the complex of EHN06_16960 [aotP] + EHN06_16970 [aotQ] + EHN06_16975 [aotM] + EHN06_16965 [aotJ] (relation type not given)
S-Methyl-L-cysteine is linked to the complex of EHN06_00850 [yxeO] + EHN06_00855 [yxeN] + EHN06_00860 [yxeM] (relation type not given)
Lipopolysaccharide is linked to the complex of lptB + lptG + lptF (relation type not given)
Heme is linked to the complex of ccmA + ccmB + EHN06_13095 [ccmC] (relation type not given)
Maltose/Maltodextrin is linked to the complex of malK/ugpC + malG + malE (relation type not given)
Betaine/Choline/L-Proline is linked to the complex of EHN06_08640 [proV] + EHN06_08645 [proW] + EHN06_08650 [proX] (relation type not given)
Betaine/Choline/L-Proline is linked to the complex of EHN06_05955 [opuA] + EHN06_05950 [opuBD]/EHN06_05960 [opuBD] + EHN06_05945 [opuC] (relation type not given)
Galactose oligosaccharide/Cyclomaltodextrin/Maltodextrin is linked to malK/ugpC (relation type not given)
L-Valine/L-Leucine/L-Isoleucine is linked to the complex of EHN06_00070 [livF] group (EHN06_00070 [livF], EHN06_01490 [livF], EHN06_02005 [livF], EHN06_02665 [livF], EHN06_06460 [livF], EHN06_17105 [livF], EHN06_17775 [livF]) + EHN06_00075 [livG] group (EHN06_00075 [livG], EHN06_01485 [livG], EHN06_02010 [livG], EHN06_02660 [livG], EHN06_06455 [livG], EHN06_17100 [livG], EHN06_17780 [livG]) + EHN06_00080 [livM] group (EHN06_00080 [livM], EHN06_01480 [livM], EHN06_02015 [livM], EHN06_02655 [livM], EHN06_06475 [livM], EHN06_17095 [livM], EHN06_17785 [livM]) + livH group (livH, EHN06_00085 [livH], EHN06_01475 [livH], EHN06_02020 [livH], EHN06_02650 [livH], EHN06_06470 [livH], EHN06_17790 [livH]) + EHN06_00090 [livK] group (EHN06_00090 [livK], EHN06_02025 [livK], EHN06_02645 [livK], EHN06_06465 [livK], EHN06_12265 [livK], EHN06_17085 [livK], EHN06_17795 [livK], EHN06_17800 [livK]) (relation type not given)
Melibiose/Raffinose/Isomaltotriose is linked to ugpC (relation type not given)
Mannitol/D-Sorbitol is linked to malK/ugpC (relation type not given)
D-Methionine is linked to the complex of EHN06_01295 [metN] + EHN06_01300 [metI] + EHN06_01305 [metQ] (relation type not given)
Urea is linked to the complex of urtE + urtD + urtC + urtB + urtA (relation type not given)
Sucrose/Maltose/alpha,alpha-Trehalose is linked to ugpC (relation type not given)
alpha,alpha-Trehalose/Maltose is linked to the complex of malK + EHN06_18560 [thuG] + EHN06_18565 [thuF] + EHN06_18570 [thuE] (relation type not given)
Cellobiose is linked to ugpC (relation type not given)
alpha-1,5-L-Arabinobiose/alpha-1,5-L-Arabinotriose/alpha-1,5-L-Arabinotetraose is linked to ugpC (relation type not given)
Chitobiose is linked to ugpC (relation type not given)
Phospholipid is linked to the complex of EHN06_09600 [mlaF]/EHN06_14085 [mlaF] + mlaE/EHN06_09605 [mlaE] + EHN06_14070 [mlaC] + mlaD/EHN06_09595 [mlaD] + EHN06_14065 [mlaB] (relation type not given)
Fe(III)hydroxamate is linked to the complex of EHN06_06040 [fhuD] + fhuB + EHN06_06045 [fhuC] (relation type not given)
D-Glucose/D-Mannose is linked to the complex of ugpC + EHN06_16445 [gtsC] + EHN06_16450 [gtsB] + EHN06_16455 [gtsA] (relation type not given)
Zinc cation is linked to the complex of znuC + znuB + EHN06_12870 [znuA] (relation type not given)

Genes
EHN06_01180: nitrate ABC transporter substrate-binding protein [K15576]
EHN06_01175: ABC transporter permease [K15577]
EHN06_01170: ABC transporter ATP-binding protein [K15578; EC 7.3.2.4]
EHN06_16485: sulfonate ABC transporter substrate-binding protein [K15553]
EHN06_16490: ABC transporter permease [K15554]
EHN06_16495: ABC transporter ATP-binding protein [K15555; EC 7.6.2.14]
modA (EHN06_18690): molybdate ABC transporter substrate-binding protein [K02020]
modB (EHN06_18165): molybdate ABC transporter permease subunit [K02018]
modC (EHN06_18170): molybdenum ABC transporter ATP-binding protein [K02017; EC 7.3.2.5]
EHN06_09065: Fe(3+) ABC transporter substrate-binding protein [K02012]
EHN06_09060: iron ABC transporter permease [K02011]
EHN06_05550: ABC transporter ATP-binding protein [K02010; EC 7.2.2.7]
EHN06_19640: polyamine ABC transporter substrate-binding protein [K11073]
EHN06_19625: ABC transporter permease subunit [K11074]
EHN06_19630: ABC transporter permease subunit [K11075]
potA (EHN06_19635): polyamine ABC transporter ATP-binding protein [K11076; EC 7.6.2.16]
EHN06_08650: ABC transporter substrate-binding protein [K02002]
EHN06_08645: ABC transporter permease subunit [K02001]
EHN06_08640: ATP-binding cassette domain-containing protein [K02000; EC 7.6.2.9]
EHN06_05945: glycine betaine ABC transporter substrate-binding protein [K05845]
EHN06_05950: ABC transporter permease [K05846]
EHN06_05960: ABC transporter permease [K05846]
EHN06_05955: ATP-binding cassette domain-containing protein [K05847; EC 7.6.2.9]
malE (EHN06_12250): maltose/maltodextrin ABC transporter substrate-binding protein MalE [K10108]
malG (EHN06_12240): maltose ABC transporter permease MalG [K10110]
malK (EHN06_12235): maltose/maltodextrin ABC transporter ATP-binding protein MalK [K10111; EC 7.5.2.-]
ugpC (EHN06_16440): sn-glycerol-3-phosphate ABC transporter ATP-binding protein UgpC [K10112; EC 7.5.2.-]
EHN06_18570: ABC transporter substrate-binding protein [K10236]
EHN06_18565: sugar ABC transporter permease [K10237]
EHN06_18560: carbohydrate ABC transporter permease [K10238]
EHN06_14070: ABC transporter substrate-binding protein [K07323]
EHN06_09595: MCE family protein [K02067]
mlaD (EHN06_14075): outer membrane lipid asymmetry maintenance protein MlaD [K02067]
EHN06_09605: ABC transporter permease [K02066]
mlaE (EHN06_14080): lipid asymmetry maintenance ABC transporter permease subunit MlaE [K02066]
EHN06_14065: STAS domain-containing protein [K07122]
EHN06_09600: ABC transporter ATP-binding protein [K02065]
EHN06_14085: ATP-binding cassette domain-containing protein [K02065]
EHN06_16455: carbohydrate ABC transporter substrate-binding protein [K17315]
EHN06_16450: sugar ABC transporter permease [K17316]
EHN06_16445: carbohydrate ABC transporter permease [K17317]
EHN06_18680: phosphate ABC transporter substrate-binding protein [K02040]
pstC (EHN06_18675): phosphate ABC transporter permease subunit PstC [K02037]
pstA (EHN06_18670): phosphate ABC transporter permease PstA [K02038]
EHN06_18665: phosphate ABC transporter ATP-binding protein [K02036; EC 7.3.2.1]
EHN06_10425: putative selenate ABC transporter substrate-binding protein [K02044]
phnD (EHN06_20530): phosphate/phosphite/phosphonate ABC transporter substrate-binding protein [K02044]
EHN06_10435: ABC transporter permease [K02042]
phnE (EHN06_20535): phosphonate ABC transporter, permease protein PhnE [K02042]
EHN06_10430: ATP-binding cassette domain-containing protein [K02041; EC 7.3.2.2]
phnC (EHN06_20525): phosphonate ABC transporter ATP-binding protein [K02041; EC 7.3.2.2]
EHN06_16140: amino acid ABC transporter substrate-binding protein [K10036]
EHN06_16145: amino acid ABC transporter permease [K10037]
EHN06_16150: amino acid ABC transporter ATP-binding protein [K10038; EC 7.4.2.1]
EHN06_00860: amino acid ABC transporter substrate-binding protein [K16961]
EHN06_00855: amino acid ABC transporter permease [K16962]
EHN06_00850: amino acid ABC transporter ATP-binding protein [K16963]
EHN06_16965: ABC transporter substrate-binding protein [K10022]
EHN06_16975: ABC transporter permease [K10023]
EHN06_16970: ABC transporter permease [K10024]
EHN06_16960: ATP-binding cassette domain-containing protein [K10025; EC 7.4.2.1]
EHN06_00090: ABC transporter substrate-binding protein [K01999]
EHN06_02025: ABC transporter permease [K01999]
EHN06_02645: ABC transporter substrate-binding protein [K01999]
EHN06_06465: ABC transporter substrate-binding protein [K01999]
EHN06_12265: ABC transporter substrate-binding protein [K01999]
EHN06_17085: branched-chain amino acid ABC transporter substrate-binding protein [K01999]
EHN06_17795: ABC transporter substrate-binding protein [K01999]
EHN06_17800: amino acid ABC transporter substrate-binding protein [K01999]
EHN06_00085: branched-chain amino acid ABC transporter permease [K01997]
EHN06_01475: branched-chain amino acid ABC transporter permease [K01997]
EHN06_02020: branched-chain amino acid ABC transporter permease [K01997]
EHN06_02650: branched-chain amino acid ABC transporter permease [K01997]
EHN06_06470: branched-chain amino acid ABC transporter permease [K01997]
livH (EHN06_17090): high-affinity branched-chain amino acid ABC transporter permease LivH [K01997]
EHN06_17790: branched-chain amino acid ABC transporter permease [K01997]
EHN06_00080: branched-chain amino acid ABC transporter permease [K01998]
EHN06_01480: branched-chain amino acid ABC transporter permease [K01998]
EHN06_02015: branched-chain amino acid ABC transporter permease [K01998]
EHN06_02655: branched-chain amino acid ABC transporter permease [K01998]
EHN06_06475: branched-chain amino acid ABC transporter permease [K01998]
EHN06_17095: high-affinity branched-chain amino acid ABC transporter permease LivM [K01998]
EHN06_17785: branched-chain amino acid ABC transporter permease [K01998]
EHN06_00075: ABC transporter ATP-binding protein [K01995]
EHN06_01485: ABC transporter ATP-binding protein [K01995]
EHN06_02010: ABC transporter ATP-binding protein [K01995]
EHN06_02660: ABC transporter ATP-binding protein [K01995]
EHN06_06455: ABC transporter ATP-binding protein [K01995]
EHN06_17100: ABC transporter ATP-binding protein [K01995]
EHN06_17780: ABC transporter ATP-binding protein [K01995]
EHN06_00070: ABC transporter ATP-binding protein [K01996]
EHN06_01490: ABC transporter ATP-binding protein [K01996]
EHN06_02005: ABC transporter ATP-binding protein [K01996]
EHN06_02665: ABC transporter ATP-binding protein [K01996]
EHN06_06460: ABC transporter ATP-binding protein [K01996]
EHN06_17105: ABC transporter ATP-binding protein [K01996]
EHN06_17775: ATP-binding cassette domain-containing protein [K01996]
EHN06_01305: ABC transporter substrate-binding protein [K02073]
EHN06_01300: ABC transporter permease [K02072]
EHN06_01295: methionine ABC transporter ATP-binding protein [K02071]
urtA (EHN06_15960): urea ABC transporter substrate-binding protein [K11959]
urtB (EHN06_15955): urea ABC transporter permease subunit UrtB [K11960]
urtC (EHN06_15950): urea ABC transporter permease subunit UrtC [K11961]
urtD (EHN06_15945): urea ABC transporter ATP-binding protein UrtD [K11962]
urtE (EHN06_15940): urea ABC transporter ATP-binding subunit UrtE [K11963]
EHN06_10980: ABC transporter substrate-binding protein [K13893]
yejB (EHN06_10985): microcin C ABC transporter permease YejB [K13894]
EHN06_10990: ABC transporter permease [K13895]
EHN06_10995: ABC transporter ATP-binding protein [K13896]
EHN06_06040: iron-siderophore ABC transporter substrate-binding protein [K23227]
fhuB (EHN06_06035): Fe(3+)-hydroxamate ABC transporter permease FhuB [K23228]
EHN06_06045: ABC transporter ATP-binding protein [K10829; EC 7.2.2.16]
EHN06_12870: ABC transporter substrate-binding protein [K09815]
znuB (EHN06_19410): zinc ABC transporter permease subunit ZnuB [K09816]
znuC (EHN06_19405): zinc ABC transporter ATP-binding protein ZnuC [K09817; EC 7.2.2.20]
EHN06_11935: lipoprotein-releasing ABC transporter permease subunit [K09808]
EHN06_11930: ATP-binding cassette domain-containing protein [K09810; EC 7.6.2.-]
ccmD (EHN06_13090): heme exporter protein CcmD [K02196]
EHN06_13095: heme ABC transporter permease [K02195]
ccmB (EHN06_13100): heme exporter protein CcmB [K02194]
ccmA (EHN06_13105): cytochrome c biogenesis heme-transporting ATPase CcmA [K02193; EC 7.6.2.5]
lptF (EHN06_08275): LPS export ABC transporter permease LptF [K07091]
lptG (EHN06_08280): LPS export ABC transporter permease LptG [K11720]
lptB (EHN06_14110): LPS export ABC transporter ATP-binding protein [K06861; EC 7.5.2.5]
EHN06_16285: ABC transporter permease [K19341]
EHN06_16290: ABC transporter ATP-binding protein [K19340]
ftsX (EHN06_19145): cell division protein FtsX [K09811]
ftsE (EHN06_19150): cell division ATP-binding protein FtsE [K09812]
msbA (EHN06_11905): lipid A export permease/ATP-binding protein MsbA [K11085; EC 7.5.2.6]
EHN06_00140: ABC transporter ATP-binding protein/permease [K24821]
cydC (EHN06_10550): thiol reductant ABC exporter subunit CydC [K16012]
cydD (EHN06_10545): thiol reductant ABC exporter subunit CydD [K16013]
